superpathway of chorismate metabolism in an organism or community that the file does not name
Subsystem of bin34.mdl (vicru93/Community-scale-metabolic-modelling-in-AD), a genome-scale metabolic model of an organism or community that the file does not name. It holds 4 reactions.
The model file names no subsystems; reactions are grouped by the subsystem or pathway that their identifiers have in BiGG, VMH, KEGG or MetaCyc, so a group may be only a fragment of its pathway.

1. 1,4-dihydroxy-2-naphthoate octaprenyltransferase, EC 2.5.1.74
   1-4-Dihydroxy-2-naphthoate + Farnesylfarnesylgeraniol → 2-Demethylmenaquinol 8 + CO2 + PPi  (cytosol)

2. S-adenosylmethione:2-demthylmenaquinole methyltransferase (menaquinone 8), EC 2.1.1.163
   S-Adenosyl-L-methionine + 2-Demethylmenaquinol 8 → S-Adenosyl-homocysteine + H+ + Menaquinol 8  (cytosol)

3. 5-demethylubiquinone-8 methyltransferase, EC 2.1.1.64
   2-Octaprenyl-3-methyl-5-hydroxy-6-methoxy-1,4-benzoquinol + S-Adenosyl-L-methionine → S-Adenosyl-homocysteine + H+ + Ubiquinol-8  (cytosol)

4. 2-Octaprenyl-6-methoxy-benzoquinol methylase, EC 2.1.1.201
   S-Adenosyl-L-methionine + 2-Octaprenyl-6-methoxy-1,4-benzoquinol → S-Adenosyl-homocysteine + H+ + 2-Octaprenyl3-methyl-6-methoxy- 1,4-benzoquinol  (cytosol)